C_comes_ATCC27758 (cumbof/muODE): Reactions with no subsystem (part 2 of 2)
Organism: an organism or community that the file does not name
348 reactions and 52 genes.

153. Na+/K+-exchanging ATPase
   H2O [cytosol] + ATP [cytosol] + Na+ [cytosol] + K+ [extracellular space] → H+ [cytosol] + ADP [cytosol] + Phosphate [cytosol] + Na+ [extracellular space] + K+ [cytosol]
   Genes: NZ_DS499516_1_255 or NZ_DS499551_1_116 or NZ_DS499551_1_117

154. potassium sodium antiporter
   Na+ [extracellular space] + K+ [cytosol] ⇌ Na+ [cytosol] + K+ [extracellular space]
   Genes: NZ_DS499531_1_8 or NZ_DS499544_1_3
   MetaNetX MNXR101907

155. L-arabinose transport via ABC system
   H2O [cytosol] + ATP [cytosol] + D-Arabinose [extracellular space] → H+ [cytosol] + ADP [cytosol] + Phosphate [cytosol] + D-Arabinose [cytosol]
   Genes: NZ_DS499514_1_4 or NZ_DS499538_1_25

156. ATP phosphohydrolase (polar-amino-acid-importing), EC 3.6.3.21
   H2O [cytosol] + ATP [cytosol] + Glycine [extracellular space] → H+ [cytosol] + ADP [cytosol] + Phosphate [cytosol] + Glycine [cytosol]
   Genes: NZ_DS499541_1_58

157. ATP phosphohydrolase (polar-amino-acid-importing), EC 3.6.3.21
   H2O [cytosol] + ATP [cytosol] + L-Serine [extracellular space] → H+ [cytosol] + ADP [cytosol] + Phosphate [cytosol] + L-Serine [cytosol]
   Genes: NZ_DS499510_1_32 or NZ_DS499529_1_3 or NZ_DS499541_1_55 or NZ_DS499545_1_39

158. rxn11140
   H2O [cytosol] + ATP [cytosol] + Maltodextrin [extracellular space] → H+ [cytosol] + ADP [cytosol] + Phosphate [cytosol] + Maltodextrin [cytosol]
   Genes: NZ_DS499538_1_25

159. transport of fumarate [extraorganism-cytosol](secondary symport)
   H+ [extracellular space] + Fumarate [periplasm] ⇌ H+ [cytosol] + Fumarate [cytosol]
   Genes: NZ_DS499539_1_51

160. Transport of dicarboxylates, extracellular, EC 2.A.56.-.-
   2 H+ [extracellular space] + Fumarate [extracellular space] ⇌ 2 H+ [cytosol] + Fumarate [cytosol]
   Genes: NZ_DS499539_1_51

161. FUMt3
   Fumarate [cytosol] + H+ [extracellular space] → H+ [cytosol] + Fumarate [extracellular space]
   Genes: NZ_DS499539_1_51

162. protoporphyrinogen oxidase (anaerobic), EC 1.3.3.4
   3 Fumarate + ProtoporphyrinogenIX → 3 Succinate + Protoporphyrin  (cytosol)

163. Transport of succinate, extracellular, EC 2.A.56.-.-
   2 H+ [extracellular space] + Succinate [extracellular space] ⇌ 2 H+ [cytosol] + Succinate [cytosol]
   Genes: NZ_DS499539_1_51

164. succinate transport out via proton antiport (periplasm)
   Succinate [cytosol] + H+ [extracellular space] → H+ [cytosol] + Succinate [extracellular space]
   Genes: NZ_DS499539_1_51

165. Succinate transport via ABC system
   H2O [cytosol] + ATP [cytosol] + Succinate [extracellular space] → H+ [cytosol] + ADP [cytosol] + Phosphate [cytosol] + Succinate [cytosol]
   Genes: NZ_DS499514_1_14

166. transport of l-tyrosine [extraorganism-cytosol](secondary symport)
   H+ [extracellular space] + L-Tyrosine [periplasm] ⇌ H+ [cytosol] + L-Tyrosine [cytosol]
   Genes: NZ_DS499543_1_23

167. TYRt6, EC 2.A.3.1.-
   H+ [extracellular space] + L-Tyrosine [extracellular space] ⇌ H+ [cytosol] + L-Tyrosine [cytosol]
   Genes: NZ_DS499543_1_23
   MetaNetX MNXR105003

168. L-tyrosine transport in via proton antiport (vacuolar)
   L-Tyrosine [cytosol] + H+ [extracellular space] → H+ [cytosol] + L-Tyrosine [extracellular space]
   Genes: NZ_DS499543_1_23

169. NADH-Ubiquinone Oxidoreductase (Na+ translocating)
   H+ [cytosol] + NADH [cytosol] + 2 Na+ [cytosol] + Ubiquinone-8 [cytosol] → NAD [cytosol] + 2 Na+ [extracellular space] + Ubiquinol-8 [cytosol]
   Genes: NZ_DS499513_1_69 or NZ_DS499525_1_1 or NZ_DS499549_1_109 or NZ_DS499551_1_165

170. 4-Aminobutyrate transport via ABC system
   H2O [cytosol] + ATP [cytosol] + GABA [extracellular space] → H+ [cytosol] + ADP [cytosol] + Phosphate [cytosol] + GABA [cytosol]
   Genes: NZ_DS499538_1_25

171. Proline-specific permease
   H+ [extracellular space] + GABA [extracellular space] ⇌ H+ [cytosol] + GABA [cytosol]
   MetaNetX MNXR94994

172. D-mannose transport via ABC system
   H2O [cytosol] + ATP [cytosol] + D-Mannose [extracellular space] → H+ [cytosol] + ADP [cytosol] + Phosphate [cytosol] + D-Mannose [cytosol]
   Genes: NZ_DS499538_1_25

173. D-mannitol transport via ABC system
   H2O [cytosol] + ATP [cytosol] + D-Mannitol [extracellular space] → H+ [cytosol] + ADP [cytosol] + Phosphate [cytosol] + D-Mannitol [cytosol]
   Genes: NZ_DS499538_1_25

174. folate ABC transporter
   H2O [cytosol] + ATP [cytosol] + Folate [extracellular space] → H+ [cytosol] + ADP [cytosol] + Phosphate [cytosol] + Folate [cytosol]
   Genes: NZ_DS499516_1_275 or NZ_DS499516_1_276

175. H2Ot5
   H2O [extracellular space] ⇌ H2O [cytosol]
   MetaNetX MNXR98641

176. CO2 transporter via diffusion
   CO2 [extracellular space] ⇌ CO2 [cytosol]
   MetaNetX MNXR96810

177. O2 transport via diffusion
   O2 [extracellular space] ⇌ O2 [cytosol]
   MetaNetX MNXR102090

178. 5-Methylthio-D-ribose transport in/out via proton symport
   H+ [extracellular space] + 5-Methylthio-D-ribose [extracellular space] ⇌ H+ [cytosol] + 5-Methylthio-D-ribose [cytosol]

179. acetate reversible transport via proton symport, EC 2.A.1.13.-
   H+ [extracellular space] + Acetate [extracellular space] ⇌ H+ [cytosol] + Acetate [cytosol]
   MetaNetX MNXR95429

180. propionate transp or t in via proton symp or t, EC 2.A.20.-.-
   H+ [extracellular space] + Propionate [extracellular space] ⇌ H+ [cytosol] + Propionate [cytosol]

181. Urea transport via facilitate diffusion
   Urea [extracellular space] ⇌ Urea [cytosol]
   MetaNetX MNXR105156

182. (R)-Propane-1,2-diol transport via diffusion (extracellular to periplasm)
   (R)-1,2-Propanediol [cytosol] ⇌ (R)-1,2-Propanediol [extracellular space]
   MetaNetX MNXR94683

183. (S)-Propane-1,2-diol transport via diffusion (extracellular to periplasm)
   1,2-Propanediol [cytosol] ⇌ 1,2-Propanediol [extracellular space]

184. Cyanide transport via diffusion (extracellular to periplasm)
   HCN [cytosol] ⇌ HCN [extracellular space]

185. Dimethyl sulfoxide transport via diffusion (extracellular to periplasm)
   DMSO [cytosol] ⇌ DMSO [extracellular space]
   MetaNetX MNXR97533

186. Dimethyl sulfide transport via diffusion (extracellular to periplasm)
   Methyl sulfide [cytosol] ⇌ Methyl sulfide [extracellular space]

187. ethanol transport via diffusion (extracellular to periplasm)
   Ethanol [cytosol] ⇌ Ethanol [extracellular space]
   MetaNetX MNXR97980

188. Glyceraldehyde transport via diffusion (extracellular to periplasm)
   D-Glyceraldehyde [cytosol] ⇌ D-Glyceraldehyde [extracellular space]

189. hydrogen peroxide transport via diffusion (external)
   H2O2 [cytosol] ⇌ H2O2 [extracellular space]
   MetaNetX MNXR98640

190. h2s transport (periplasm)
   H+ [cytosol] + H2S [cytosol] ⇌ H+ [extracellular space] + H2S [extracellular space]
   MetaNetX MNXR100494

191. hydrogen transport via diffusion (extracellular to periplasm)
   H2 [cytosol] ⇌ H2 [extracellular space]

192. Indole transport via diffusion (extracellular to periplasm)
   indol [cytosol] ⇌ indol [extracellular space]
   MetaNetX MNXR100836

193. molybdate transport via diffusion (extracellular to periplasm)
   Molybdate [cytosol] ⇌ Molybdate [extracellular space]

194. nitrious oxide transport via diffusion (extracellular to periplasm)
   Nitrous oxide [cytosol] ⇌ Nitrous oxide [extracellular space]

195. nitric oxide transport via diffusion (extracellular to periplasm)
   NO [cytosol] ⇌ NO [extracellular space]

196. propanal transport via diffusion (extracellular to periplasm)
   Propanal [cytosol] ⇌ Propanal [extracellular space]

197. Trimethylamine N-oxide transport via diffusion (extracellular to periplasm)
   (CH3)3NO [cytosol] ⇌ (CH3)3NO [extracellular space]

198. Methanethiol Transport
   MTTL [extracellular space] ⇌ MTTL [cytosol]

199. Methane Transport
   Methane [extracellular space] ⇌ Methane [cytosol]
   MetaNetX MNXR96664

200. CO transporter via diffusion
   H+ [extracellular space] + CO [cytosol] ⇌ H+ [cytosol] + CO [extracellular space]
   MetaNetX MNXR96863

201. Methanol diffusion
   Methanol [extracellular space] ⇌ Methanol [cytosol]
   MetaNetX MNXR101464

202. methanol:NAD+ oxidoreductase, EC 1.1.1.244
   NAD + Methanol ⇌ H+ + NADH + Formaldehyde  (cytosol)
   KEGG R00605; MetaNetX MNXR95708

203. formaldehyde transport via diffusion (extracellular to periplasm)
   Formaldehyde [cytosol] ⇌ Formaldehyde [extracellular space]

204. formaldehyde thf binding
   Tetrahydrofolate + Formaldehyde → H2O + 5-10-Methylenetetrahydrofolate  (cytosol)
   KEGG R09093; MetaNetX MNXR112536

205. methylene tetrahydrofolate reductase (bifurcating)
   2 NAD + 5-Methyltetrahydrofolate + 2 Reducedferredoxin ⇌ 2 NADH + 5-10-Methylenetetrahydrofolate + 2 Oxidizedferredoxin  (cytosol)

206. 2-oxobutanoate:ferredoxin 2-oxidoreductase (CoA-propionylating), EC 1.2.7.1
   CoA + 2-Oxobutyrate + 2 Oxidizedferredoxin → CO2 + H+ + Propionyl-CoA + 2 Reducedferredoxin  (cytosol)

207. carbon-monoxide,water:ferredoxin oxidoreductase, EC 1.2.7.4
   H2O + 2 Oxidizedferredoxin + CO ⇌ CO2 + 3 H+ + 2 Reducedferredoxin  (cytosol)
   KEGG R07157; MetaNetX MNXR110856

208. Nitrogen exchange, diffusion
   N2 [extracellular space] ⇌ N2 [cytosol]

209. Ex16
   hn [extracellular space] ⇌ hn [cytosol]

210. TrnRxn_cpd03662
   n-Butanol [cytosol] ⇌ n-Butanol [extracellular space]

211. Acetone diffusion
   Acetone [cytosol] ⇌ Acetone [extracellular space]

212. rxn90023_c0
   1,3-Propanediol [cytosol] ⇌ 1,3-Propanediol [extracellular space]

213. skatole diffusion
   Skatole [extracellular space] ⇌ Skatole [cytosol]

214. 5-aminolevulinate hydro-lyase (adding 5-aminolevulinate and cyclizing; porphobilinogen-forming), EC 4.2.1.24
   2 5-Aminolevulinate → H+ + 2 H2O + Porphobilinogen  (cytosol)
   KEGG R00036; MetaNetX MNXR103095

215. porphobilinogen:(4-[2-carboxyethyl]-3-[carboxymethyl]pyrrol-2-yl)methyltransferase (hydrolysing), EC 2.5.1.61
   H2O + 4 Porphobilinogen → 4 NH3 + Hydroxymethylbilane  (cytosol)
   KEGG R00084; MetaNetX MNXR100658

216. Hydroxymethylbilane hydro-lyase(cyclizing), EC 4.2.1.75
   Hydroxymethylbilane ⇌ H2O + UroporphyrinogenIII  (cytosol)
   KEGG R03165; MetaNetX MNXR105139

217. S-Adenosyl-L-methionine:uroporphyrin-III C-methyltransferase, EC 2.1.1.107
   2 S-Adenosyl-L-methionine + UroporphyrinogenIII ⇌ H+ + 2 S-Adenosyl-homocysteine + Precorrin 2  (cytosol)
   KEGG R03194; MetaNetX MNXR105137

218. sirohydrochlorin dehydrogenase
   NADP + Precorrin 2 ⇌ 2 H+ + NADPH + Sirohydrochlorin  (cytosol)

219. Uroporphyrinogen-III carboxy-lyase, EC 4.1.1.37
   4 H+ + UroporphyrinogenIII → 4 CO2 + CoproporphyrinogenIII  (cytosol)
   KEGG R03197; MetaNetX MNXR105140

220. coproporphyrinogen-III:S-adenosyl-L-methionine oxidoreductase(decarboxylating), EC 1.3.98.3
   2 S-Adenosyl-L-methionine + CoproporphyrinogenIII → 2 CO2 + 2 L-Methionine + ProtoporphyrinogenIX + 2 5'-Deoxyadenosine  (cytosol)
   KEGG R06895; MetaNetX MNXR96881

221. 5-deoxyadenosine phosphorylase
   Phosphate + 5'-Deoxyadenosine → Adenine + 5-Deoxyribose-1-phosphate  (cytosol)

222. AMP:diphosphate phospho-D-ribosyltransferase, EC 2.4.2.8
   PRPP + Adenine → H+ + AMP + PPi  (cytosol)
   KEGG R00190; MetaNetX MNXR95482

223. S-methyl-5-thioribose-1-phosphate isomerase
   5-Deoxyribose-1-phosphate ⇌ 5-deoxy-D-ribulose-1-phosphate-c0  (cytosol)

224. 5-deoxyribulose-1-phosphate aldolase, EC 4.1.2.62
   5-deoxy-D-ribulose-1-phosphate-c0 ⇌ Acetaldehyde + Glycerone-phosphate  (cytosol)

225. acetaldehyde transport via diffusion (extracellular to periplasm)
   Acetaldehyde [cytosol] ⇌ Acetaldehyde [extracellular space]

226. carbonate hydro-lyase (carbon-dioxide-forming), EC 4.2.1.1
   H+ + H2CO3 ⇌ CO2 + H2O  (cytosol)
   KEGG R00132, R10092; MetaNetX MNXR100482

227. acetyl-CoA:oxaloacetate C-acetyltransferase (thioester-hydrolysing), EC 2.3.3.3, 2.3.3.16, 2.3.3.1
   H2O + Acetyl-CoA + Oxaloacetate → H+ + CoA + Citrate  (cytosol)
   KEGG R00351; MetaNetX MNXR96920

228. UDP-N-acetyl-D-glucosamine 2-epimerase, EC 5.1.3.14
   UDP-N-acetylglucosamine ⇌ UDP-N-acetyl-D-mannosamine  (cytosol)
   MetaNetX MNXR105024

229. GTP 7,8-8,9-dihydrolase, EC 3.5.4.16
   H2O + GTP → 2 H+ + Formate + 7,8-Dihydroneopterin 3'-triphosphate  (cytosol)
   KEGG R00424; MetaNetX MNXR100453

230. 2-Amino-4-hydroxy-6-(erythro-1,2,3-trihydroxypropyl) dihydropteridine triphosphate phosphohydrolase (alkaline optimum), EC 3.1.3.2, 3.1.3.1
   3 H2O + 7,8-Dihydroneopterin 3'-triphosphate → 2 H+ + 3 Phosphate + Dihydroneopterin  (cytosol)
   MetaNetX MNXR95665

231. 2-amino-4-hydroxy-6-(D-erythro-1,2,3-trihydroxypropyl)-7,8-dihydropteridine glycolaldehyde-lyase, EC 4.1.2.25
   Dihydroneopterin → Glycolaldehyde + 6-hydroxymethyl dihydropterin  (cytosol)
   MetaNetX MNXR97415

232. Glycolate:NADP+ oxidoreductase, EC 1.1.1.26
   NADP + Glycolate ⇌ H+ + Glyoxalate + NADPH  (cytosol)
   KEGG R00465; MetaNetX MNXR100332

233. 4-methyl-2-oxopentanoate:NAD+ oxidoreductase (CoA-mehtylpropanoylating), EC 1.2.1.25
   NAD + CoA + 4MOP → CO2 + NADH + Isovaleryl-CoA  (cytosol)
   KEGG R01651; MetaNetX MNXR102172

234. b-ketoacyl synthetase (Iso-C17:0)
   17 H+ + 12 NADPH + 6 Malonyl-CoA + Isovaleryl-CoA → 6 CO2 + 5 H2O + 12 NADP + 7 CoA + fa11  (cytosol)

235. FACOAL170(ISO), EC 6.2.1.2, 6.2.1.3
   ATP + CoA + fa11 → AMP + PPi + fa11coa  (cytosol)

236. Acetyl-CoA:L-homoserine O-acetyltransferase, EC 2.3.1.31
   Acetyl-CoA + L-Homoserine → CoA + O-Acetyl-L-homoserine  (cytosol)
   KEGG R01776; MetaNetX MNXR100736

237. ATP:dTMP phosphotransferase, EC 2.7.4.13, 2.7.4.12
   H+ + ATP + dTMP ⇌ ADP + dTDP  (cytosol)
   KEGG R02094; MetaNetX MNXR97804

238. dUTP nucleotidohydrolase, EC 3.6.1.23, 3.6.1.9
   H2O + dUTP → 2 H+ + PPi + dUMP  (cytosol)
   KEGG R02100; MetaNetX MNXR97822

239. 2'-Deoxyuridine 5'-monophosphate phosphohydrolase, EC 3.1.3.5
   H2O + dUMP → Phosphate + Deoxyuridine  (cytosol)
   KEGG R02102; MetaNetX MNXR102028

240. (S)-4-Amino-5-oxopentanoate 4,5-aminomutase, EC 5.4.3.8
   5-Aminolevulinate ⇌ L-Glutamate1-semialdehyde  (cytosol)
   KEGG R02272; MetaNetX MNXR99850

241. LL-2,6-Diaminoheptanedioate 2-epimerase, EC 5.1.1.7
   LL-2,6-Diaminopimelate ⇌ meso-2,6-Diaminopimelate  (cytosol)
   KEGG R02735; MetaNetX MNXR97143

242. meso-2,6-diaminoheptanedioate carboxy-lyase (L-lysine-forming), EC 4.1.1.20
   H+ + meso-2,6-Diaminopimelate → CO2 + L-Lysine  (cytosol)
   KEGG R00451; MetaNetX MNXR97141

243. L-lysine transport out via proton antiport reversible
   L-Lysine [cytosol] + H+ [extracellular space] → H+ [cytosol] + L-Lysine [extracellular space]
   Genes: NZ_DS499513_1_69

244. ATP phosphohydrolase (polar-amino-acid-importing), EC 3.6.3.21
   H2O [cytosol] + ATP [cytosol] + L-Lysine [extracellular space] → H+ [cytosol] + ADP [cytosol] + Phosphate [cytosol] + L-Lysine [cytosol]
   Genes: NZ_DS499510_1_32 or NZ_DS499529_1_3 or NZ_DS499545_1_39
   MetaNetX MNXR101265

245. Lysine transporter
   L-Lysine [extracellular space] + H+ [extracellular space] ⇌ H+ [cytosol] + L-Lysine [cytosol]
   Genes: NZ_DS499513_1_69
   MetaNetX MNXR101266

246. Glutaconyl-1-CoA carboxy-lyase, EC 1.3.8.6
   Glutaconyl-1-CoA → CO2 + Crotonyl-CoA  (cytosol)
   KEGG R03028; MetaNetX MNXR107899

247. (S)-3-methyl-2-oxopentanoate:NAD+ 2-oxidoreductase (CoA-methylbutanoylating), EC 1.2.1.25
   NAD + CoA + 3MOP → CO2 + NADH + 2-Methylbutyryl-CoA  (cytosol)
   MetaNetX MNXR102174

248. b-ketoacyl synthetase (Anteiso-C17:0)
   17 H+ + 12 NADPH + 6 Malonyl-CoA + 2-Methylbutyryl-CoA → 6 CO2 + 5 H2O + 12 NADP + 7 CoA + fa12  (cytosol)

249. FACOAL170(anteiso), EC 6.2.1.2, 6.2.1.3
   ATP + CoA + fa12 → AMP + PPi + fa12coa  (cytosol)

250. 10-Formyltetrahydrofolate:5'-phosphoribosylglycinamide formyltransferase, EC 2.1.2.2
   10-Formyltetrahydrofolate + GAR ⇌ H+ + Tetrahydrofolate + N-Formyl-GAR  (cytosol)
   KEGG R04325; MetaNetX MNXR99623

251. 10-Formyltetrahydrofolate:5'-phosphoribosyl-5-amino-4-imidazolecarboxamide formyltransferase, EC 2.1.2.3
   10-Formyltetrahydrofolate + AICAR ⇌ Tetrahydrofolate + FAICAR  (cytosol)
   KEGG R04560; MetaNetX MNXR95639

252. IMP 1,2-hydrolase (decyclizing), EC 2.1.2.3, 3.5.4.10
   H2O + IMP ⇌ FAICAR  (cytosol)
   KEGG R01127; MetaNetX MNXR100783

253. 5'-Phosphoribosylformylglycinamide:L-glutamine amido-ligase (ADP-forming), EC 6.3.5.3
   H2O + ATP + L-Glutamine + N-Formyl-GAR → H+ + ADP + Phosphate + L-Glutamate + 5'-Phosphoribosylformylglycinamidine  (cytosol)
   MetaNetX MNXR108904

254. UDP-N-acetylmuramoyl-L-alanyl-D-glutamyl-meso-2,6-diaminoheptanedioate:D-alanyl-D-alanine ligase(ADP-forming), EC 6.3.2.10
   ATP + Ala-Ala + UDP-N-acetylmuramoyl-L-alanyl-D-gamma-glutamyl-meso-2-6-diaminopimelate → H+ + ADP + Phosphate + UDP-N-acetylmuramoyl-L-alanyl-D-glutamyl-6-carboxy-L-lysyl-D-alanyl- D-alanine  (cytosol)
   KEGG R04617; MetaNetX MNXR109004

255. PHEt6, EC 2.A.3.1.-
   H+ [extracellular space] + L-Phenylalanine [extracellular space] ⇌ H+ [cytosol] + L-Phenylalanine [cytosol]
   MetaNetX MNXR102635

256. Pantothenate reversible transport via proton symport
   H+ [extracellular space] + PAN [extracellular space] ⇌ H+ [cytosol] + PAN [cytosol]

257. ATP:pantothenate 4'-phosphotransferase, EC 2.7.1.33
   ATP + PAN → H+ + ADP + 4-phosphopantothenate  (cytosol)
   KEGG R03018; MetaNetX MNXR103050

258. (R)-4'-Phosphopantothenate:L-cysteine ligase, EC 6.3.2.5, 6.3.2.51
   ATP + L-Cysteine + 4-phosphopantothenate → 2 H+ + AMP + PPi + (R)-4'-Phosphopantothenoyl-L-cysteine  (cytosol)
   KEGG R04230; MetaNetX MNXR103120

259. N-[(R)-4'-Phosphopantothenoyl]-L-cysteine carboxy-lyase, EC 4.1.1.36
   H+ + (R)-4'-Phosphopantothenoyl-L-cysteine → CO2 + Phosphopantetheine  (cytosol)
   KEGG R03269; MetaNetX MNXR103098

260. ATP:pantetheine-4'-phosphate adenylyltransferase, EC 2.7.7.3
   ATP + Phosphopantetheine ⇌ PPi + Dephospho-CoA  (cytosol)
   KEGG R03035; MetaNetX MNXR95892

261. ATP:dephospho-CoA 3'-phosphotransferase, EC 2.7.1.24
   ATP + Dephospho-CoA → H+ + ADP + CoA  (cytosol)
   KEGG R00130; MetaNetX MNXR97762

262. chorismate transport in/out via proton symport
   H+ [extracellular space] + Chorismate [extracellular space] ⇌ H+ [cytosol] + Chorismate [cytosol]

263. Chorismate hydroxymutase, EC 5.4.4.2, 5.4.99.6
   Chorismate ⇌ Isochorismate  (cytosol)
   KEGG R01717; MetaNetX MNXR100784

264. menaquinone biosynthesis protein-related, EC 2.2.1.9
   H+ + 2-Oxoglutarate + Isochorismate → CO2 + Pyruvate + SHCHC  (cytosol)

265. (1R,6R)-6-hydroxy-2-succinylcyclohexa-2,4-diene-1-carboxylate hydrolyase (2-succinylbenzoate-forming), EC 4.2.1.113
   SHCHC → H2O + Succinylbenzoate  (cytosol)
   KEGG R04031; MetaNetX MNXR108605

266. O-Succinylbenzoate:CoA ligase (AMP-forming), EC 6.2.1.26
   ATP + CoA + Succinylbenzoate → H+ + AMP + PPi + Succinylbenzoyl-CoA  (cytosol)
   KEGG R04030; MetaNetX MNXR104612

267. O-Succinylbenzoyl-CoA 1,4-dihydroxy-2-naphthoate-lyase, EC 4.1.3.36
   Succinylbenzoyl-CoA → CoA + 1-4-Dihydroxy-2-naphthoate  (cytosol)
   KEGG R04150; MetaNetX MNXR102012

268. 1,4-dihydroxy-2-naphthoate octaprenyltransferase, EC 2.5.1.74
   1-4-Dihydroxy-2-naphthoate + Farnesylfarnesylgeraniol → CO2 + PPi + 2-Demethylmenaquinol 8  (cytosol)

269. S-adenosylmethione:2-demthylmenaquinole methyltransferase (menaquinone 8), EC 2.1.1.163
   S-Adenosyl-L-methionine + 2-Demethylmenaquinol 8 → H+ + S-Adenosyl-homocysteine + Menaquinol 8  (cytosol)

270. para-aminobenzoate synthetase component II
   L-Glutamine + Chorismate → Pyruvate + H+ + L-Glutamate + ABEE  (cytosol)

271. Chorismate pyruvatemutase, EC 5.4.99.5
   Chorismate → Prephenate  (cytosol)
   KEGG R01715; MetaNetX MNXR96708

272. Prephenate:NAD+ oxidoreductase(decarboxylating), EC 1.3.1.12
   NAD + Prephenate → CO2 + NADH + p-hydroxyphenylpyruvate  (cytosol)
   KEGG R01728; MetaNetX MNXR103121

273. riboflavin transport in via proton symport
   H+ [extracellular space] + Riboflavin [extracellular space] → H+ [cytosol] + Riboflavin [cytosol]

274. ATP:riboflavin 5'-phosphotransferase, EC 2.7.1.26
   ATP + Riboflavin → H+ + ADP + FMN  (cytosol)
   KEGG R00549; MetaNetX MNXR103429

275. ATP:FMN adenylyltransferase, EC 2.7.7.2
   ATP + FMN ⇌ PPi + FAD  (cytosol)
   KEGG R00161; MetaNetX MNXR95501

276. L-tryptophan transport in via proton symport, EC 2.A.3.1.-
   H+ [extracellular space] + L-Tryptophan [extracellular space] ⇌ H+ [cytosol] + L-Tryptophan [cytosol]
   MetaNetX MNXR104950

277. acyl-coenzyme A ligase, EC 6.2.1.2, 6.2.1.3
   ATP + CoA + Myristic acid → H+ + AMP + PPi + Myristoyl-CoA  (cytosol)

278. ATP:1,2-diacylglycerol 3-phosphotransferase, EC 2.7.1.107
   ATP + 1,2-Diacyl-sn-glycerol ⇌ ADP + 1,2-diacyl-sn-glycerol 3-phosphate  (cytosol)
   KEGG R02240; MetaNetX MNXR107399

279. L-glutamate-semialdehyde: NADP+ oxidoreductase(L-glutamyl-tRNA(Glu)-forming), EC 1.2.1.70
   H+ + NADPH + L-Glutamyl-tRNA-Glu → NADP + L-Glutamate1-semialdehyde + tRNA-Glu  (cytosol)
   KEGG R04109; MetaNetX MNXR100294

280. (2E,6E)-farnesyl-diphosphate:isopentenyl-diphosphate farnesyltranstransferase (adding 5 isopentenyl units), EC 2.5.1.90
   5 Isopentenyldiphosphate + Farnesyldiphosphate → 5 H+ + 5 PPi + Farnesylfarnesylgeraniol  (cytosol)
   KEGG R09248; MetaNetX MNXR102153

281. phosphoribosylaminoimidazole carboxylase (ATP-dependent), EC 6.3.4.18
   CO2 + H2O + ATP + AIR → 2 H+ + ADP + Phosphate + 5'-Phosphoribosyl-4-carboxy-5-aminoimidazole  (cytosol)

282. NAD kinase (dCTP), EC 2.7.1.23
   NAD + dCTP → H+ + NADP + dCDP  (cytosol)

283. Fatty acid biosynthesis (n-C18:0)
   23 H+ + 16 NADPH + Acetoacetyl-ACP + 7 Malonyl-acyl-carrierprotein- → 7 CO2 + 8 H2O + 16 NADP + 7 ACP + Octadecanoyl-ACP  (cytosol)

284. (R)-Hydroxyacyl-CoA:NADP oxidoreductase, EC 1.1.1.36
   H+ + NADPH + 3-Oxododecanoyl-CoA ⇌ NADP + (R)-3-Hydroxydodecanoyl-CoA  (cytosol)

285. (3R)-3-Hydroxyacyl-CoA:NADP+ oxidoreductase, EC 1.1.1.36
   H+ + NADPH + 3-Oxohexanoyl-CoA ⇌ NADP + (R)-Hydroxyhexanoyl-CoA  (cytosol)

286. ATP:D-ribose-5-phosphate diphosphotransferase, EC 2.7.6.1
   ATP + alpha-D-Ribose 5-phosphate → H+ + AMP + PRPP  (cytosol)

287. D-ribose-5-phosphate aldose-ketose-isomerase, EC 5.3.1.6
   alpha-D-Ribose 5-phosphate ⇌ D-Ribulose5-phosphate  (cytosol)

288. NADP+ 2'-phosphohydrolase, EC 3.1.3.2, 3.1.3.1
   H2O + NADP → Phosphate + NAD  (cytosol)
   KEGG R00118; MetaNetX MNXR101798

289. Inosine 5'-triphosphate pyrophosphohydrolase, EC 3.6.1.23, 3.6.1.9
   H2O + ITP → 2 H+ + PPi + IMP  (cytosol)
   KEGG R00720; MetaNetX MNXR102056

290. Inosine 5'-monophosphate phosphohydrolase, EC 3.1.3.5
   H2O + IMP → Phosphate + Inosine  (cytosol)
   KEGG R01126; MetaNetX MNXR102030

291. 2'-Deoxyguanosine 5'-monophosphate phosphohydrolase, EC 3.1.3.5
   H2O + dGMP → Phosphate + Deoxyguanosine  (cytosol)
   KEGG R01968; MetaNetX MNXR102038

292. Adenosine 5'-monophosphate phosphohydrolase, EC 3.1.3.5
   H2O + AMP → Phosphate + Adenosine  (cytosol)
   KEGG R00183; MetaNetX MNXR102037

293. acetyl-CoA:phosphate acetyltransferase, EC 2.3.1.8
   Phosphate + Acetyl-CoA ⇌ CoA + Acetylphosphate  (cytosol)
   KEGG R00230; MetaNetX MNXR103319

294. L-arogenate hydro-lyase (decarboxylating; L-phenylalanine-forming), EC 4.2.1.51
   H+ + Pretyrosine → CO2 + H2O + L-Phenylalanine  (cytosol)
   KEGG R00691; MetaNetX MNXR95958

295. ATP:shikimate 3-phosphotransferase, EC 2.7.1.71
   ATP + Shikimate → H+ + ADP + 3-phosphoshikimate  (cytosol)
   KEGG R02412; MetaNetX MNXR104379

296. Shikimate:NADP+ 3-oxidoreductase, EC 1.1.1.25
   NADP + Shikimate ⇌ H+ + NADPH + 3-Dehydroshikimate  (cytosol)
   KEGG R02413; MetaNetX MNXR104378

297. 3-Dehydroquinate hydro-lyase, EC 4.2.1.10
   5-Dehydroquinate → H2O + 3-Dehydroshikimate  (cytosol)
   KEGG R03084; MetaNetX MNXR97449

298. 2'-Deoxyinosine-5'-triphosphate pyrophosphohydrolase, EC 3.6.1.23, 3.6.1.9
   H2O + dITP → 2 H+ + PPi + dIMP  (cytosol)
   KEGG R03531; MetaNetX MNXR102050

299. 5'-nucleotidase (dIMP), EC 3.1.3.5
   H2O + dIMP → Phosphate + Deoxyinosine  (cytosol)

300. L-Ascorbate:hydrogen-peroxide oxidoreductase, EC 1.11.1.11
   H2O2 + L-Ascorbate → 2 H2O + Dehydroascorbate  (cytosol)
   MetaNetX MNXR106622

301. L-glutamate 5-semialdehyde dehydratase (spontaneous)
   L-Glutamate5-semialdehyde → H+ + H2O + 1-Pyrroline-5-carboxylate  (cytosol)
   KEGG R03314; MetaNetX MNXR99897

302. L-Proline:NAD+ 5-oxidoreductase, EC 1.5.1.2
   2 H+ + NADH + 1-Pyrroline-5-carboxylate → NAD + L-Proline  (cytosol)
   KEGG R01248; MetaNetX MNXR102303

303. Taurine transport via proton symport
   H+ [extracellular space] + Taurine [extracellular space] ⇌ H+ [cytosol] + Taurine [cytosol]

304. ATP:D-ribulose 5-phosphotransferase, EC 2.7.1.16
   ATP + D-Ribulose → H+ + ADP + D-Ribulose5-phosphate  (cytosol)
   KEGG R01526; MetaNetX MNXR103432

305. Nicotinate D-ribonucleotide phosphohydrolase, EC 3.1.3.5
   H2O + Nicotinate ribonucleotide → Phosphate + Nicotinate D-ribonucleoside  (cytosol)
   KEGG R03346; MetaNetX MNXR102027

306. rxn02989
   2-Amino-3-carboxymuconate semialdehyde → H2O + Quinolinate  (cytosol)
   KEGG R04293; MetaNetX MNXR103396

307. NADPH:oxidized-thioredoxin oxidoreductase, EC 1.8.1.9
   H+ + NADPH + trdox → NADP + trdrd  (cytosol)
   KEGG R02016; MetaNetX MNXR104766

308. diphosphate phosphohydrolase, EC 3.6.1.1
   H2O + PPi → H+ + 2 Phosphate  (cytosol)
   KEGG R00004; MetaNetX MNXR100808

309. 3'-phosphoadenylyl-sulfate sulfohydrolase, EC 3.6.1.23, 3.6.1.9
   H2O + 3-phosphoadenylylsulfate → 2 H+ + Sulfate + Adenosine 3-5-bisphosphate  (cytosol)
   KEGG R00507; MetaNetX MNXR102378

310. hydrogen:NADP+ oxidoreductase, EC 1.12.1.3
   NADP + H2 ⇌ H+ + NADPH  (cytosol)
   KEGG R07181; MetaNetX MNXR100481

311. phenylpyruvate carboxy-lyase (phenylacetaldehyde-forming), EC 4.1.1.43
   H+ + Phenylpyruvate → CO2 + alpha-Tolualdehyde  (cytosol)
   MetaNetX MNXR103152

312. rxn03012, EC 3.5.99.-
   L-2-Amino-6-oxopimelate → H+ + H2O + tetrahydrodipicolinate  (cytosol)
   KEGG R04336; MetaNetX MNXR108820

313. fatty-acid-CoA ligase (decanoate transport via vectoral Co-A coupling), EC 6.2.1.2, 6.2.1.3
   ATP [cytosol] + CoA [cytosol] + H+ [extracellular space] + Decanoate [extracellular space] → 2 H+ [cytosol] + AMP [cytosol] + PPi [cytosol] + Decanoyl-CoA [cytosol]

314. acyl-coenzyme A ligase, EC 6.2.1.2, 6.2.1.3
   ATP + CoA + ddca → H+ + AMP + PPi + Lauroyl-CoA  (cytosol)
   MetaNetX MNXR120051

315. debranching enzyme, glycogen α-1,6-glucanohydrolase, EC 3.2.1.68
   H2O + Glycogen → Maltose + Amylotriose  (extracellular space)

316. maltose transport in via proton symport
   Maltose [extracellular space] + H+ [extracellular space] ⇌ H+ [cytosol] + Maltose [cytosol]
   Genes: NZ_DS499538_1_25
   MetaNetX MNXR101365

317. Cytidine-5'-monophosphate phosphohydrolase, EC 3.1.3.5
   H2O + CMP → Phosphate + Cytidine  (cytosol)
   KEGG R00511; MetaNetX MNXR102034

318. Xanthosine 5'-phosphate phosphohydrolase, EC 3.1.3.5
   H2O + XMP → Phosphate + Xanthosine  (cytosol)
   KEGG R02719; MetaNetX MNXR102029

319. ATP:pantothenate 4'-phosphotransferase, EC 2.7.1.33
   ATP + Pantetheine → H+ + ADP + Phosphopantetheine  (cytosol)
   KEGG R02971; MetaNetX MNXR95885

320. D-glucose:NADP+ 1-oxidoreductase, EC 1.1.1.119, 1.1.1.360
   NADP + ALPHA-D-GLUCOSE ⇌ H+ + NADPH + Gluconolactone  (cytosol)

321. carbamoyl-phosphate:N2-acetyl-L-ornithine carbamoyltransferase, EC 2.1.3.9
   Carbamoylphosphate + N-Acetylornithine → H+ + Phosphate + N-Acetyl-L-citrulline  (cytosol)
   KEGG R07245; MetaNetX MNXR110930

322. NAD transport, nuclear through pores
   NAD [extracellular space] ⇌ NAD [cytosol]
   MetaNetX MNXR101900

323. CoA transporter
   CoA [extracellular space] ⇌ CoA [cytosol]

324. Nicotinamide ribonucleotide phosphohydrolase, EC 3.1.3.5
   H2O + Nicotinamide ribonucleotide → Phosphate + N-Ribosylnicotinamide  (cytosol)
   KEGG R02323; MetaNetX MNXR101970

325. TRANS-RXNAVI-26716.ce
   GTP [cytosol] + H+ [extracellular space] → H+ [cytosol] + GTP [extracellular space]

326. zinc transport via ABC system, EC 3.A.1.15.-, 7.2.2.s
   H2O [cytosol] + ATP [cytosol] + Zn2+ [extracellular space] → H+ [cytosol] + ADP [cytosol] + Phosphate [cytosol] + Zn2+ [cytosol]
   Genes: NZ_DS499510_1_99 or NZ_DS499516_1_18 or NZ_DS499540_1_33 or NZ_DS499543_1_55 or NZ_DS499551_1_74
   MetaNetX MNXR105281

327. Zn2+-exporting ATPase, EC 3.6.3.5, 7.2.2.j
   H2O [cytosol] + ATP [cytosol] + Zn2+ [cytosol] → H+ [cytosol] + ADP [cytosol] + Phosphate [cytosol] + Zn2+ [extracellular space]
   Genes: NZ_DS499510_1_99 or NZ_DS499516_1_18 or NZ_DS499540_1_33 or NZ_DS499543_1_55 or NZ_DS499551_1_74
   MetaNetX MNXR105277

328. ATP phosphohydrolase (polar-amino-acid-importing), EC 3.6.3.21, 7.4.2.1
   H2O [cytosol] + ATP [cytosol] + L-Glutamine [extracellular space] → H+ [cytosol] + ADP [cytosol] + Phosphate [cytosol] + L-Glutamine [cytosol]
   Genes: NZ_DS499510_1_32 or NZ_DS499529_1_3 or NZ_DS499545_1_39
   MetaNetX MNXR100258

329. Na+ Glutamine symporter
   L-Glutamine [extracellular space] + Na+ [extracellular space] ⇌ L-Glutamine [cytosol] + Na+ [cytosol]
   Genes: NZ_DS499550_1_52

330. L-glutamine reversible transport via proton symport
   L-Glutamine [extracellular space] + H+ [extracellular space] ⇌ H+ [cytosol] + L-Glutamine [cytosol]
   Genes: NZ_DS499550_1_52

331. L-glutamine transport in via proton antiport (vacuolar)
   L-Glutamine [cytosol] + H+ [extracellular space] → H+ [cytosol] + L-Glutamine [extracellular space]
   Genes: NZ_DS499550_1_52

332. monosaccharide-transporting ATPase, EC 3.6.3.17
   H2O [cytosol] + ATP [cytosol] + D-Ribose [extracellular space] → H+ [cytosol] + ADP [cytosol] + Phosphate [cytosol] + D-Ribose [cytosol]
   Genes: NZ_DS499514_1_4
   MetaNetX MNXR104034

333. D-ribose transport out via ABC system, EC 3.A.1.2.-
   H2O [cytosol] + ATP [cytosol] + D-Ribose [cytosol] → H+ [cytosol] + ADP [cytosol] + Phosphate [cytosol] + D-Ribose [extracellular space]
   Genes: NZ_DS499514_1_4

334. Cobalt-ABC transport
   H2O [cytosol] + ATP [cytosol] + Co2+ [extracellular space] → H+ [cytosol] + ADP [cytosol] + Phosphate [cytosol] + Co2+ [cytosol]
   Genes: NZ_DS499510_1_99 or NZ_DS499516_1_124 or NZ_DS499516_1_150 or NZ_DS499516_1_18 or NZ_DS499541_1_34 or NZ_DS499541_1_35 or NZ_DS499543_1_55 or NZ_DS499547_1_99 or NZ_DS499549_1_62 or NZ_DS499549_1_64 or NZ_DS499551_1_242 or NZ_DS499551_1_243 or NZ_DS499551_1_97

335. Cobalt (Co+2) ABC transporter (periplasm)
   H2O [cytosol] + ATP [cytosol] + Co2+ [cytosol] → H+ [cytosol] + ADP [cytosol] + Phosphate [cytosol] + Co2+ [extracellular space]
   Genes: NZ_DS499510_1_99 or NZ_DS499516_1_124 or NZ_DS499516_1_150 or NZ_DS499516_1_18 or NZ_DS499541_1_34 or NZ_DS499541_1_35 or NZ_DS499543_1_55 or NZ_DS499547_1_99 or NZ_DS499549_1_62 or NZ_DS499549_1_64 or NZ_DS499551_1_242 or NZ_DS499551_1_243 or NZ_DS499551_1_97

336. nickel transport via ABC system, EC 3.6.3.24, 7.2.2.i
   H2O [cytosol] + ATP [cytosol] + Ni2+ [extracellular space] → H+ [cytosol] + ADP [cytosol] + Phosphate [cytosol] + Ni2+ [cytosol]
   Genes: NZ_DS499510_1_99 or NZ_DS499516_1_124 or NZ_DS499516_1_150 or NZ_DS499516_1_18 or NZ_DS499516_1_255 or NZ_DS499541_1_34 or NZ_DS499541_1_35 or NZ_DS499543_1_55 or NZ_DS499547_1_99 or NZ_DS499549_1_62 or NZ_DS499549_1_64 or NZ_DS499551_1_242 or NZ_DS499551_1_243 or NZ_DS499551_1_97

337. Nickle (Ni+2) ABC transporter (periplasm)
   H2O [cytosol] + ATP [cytosol] + Ni2+ [cytosol] → H+ [cytosol] + ADP [cytosol] + Phosphate [cytosol] + Ni2+ [extracellular space]
   Genes: NZ_DS499510_1_99 or NZ_DS499516_1_124 or NZ_DS499516_1_150 or NZ_DS499516_1_18 or NZ_DS499516_1_255 or NZ_DS499541_1_34 or NZ_DS499541_1_35 or NZ_DS499543_1_55 or NZ_DS499547_1_99 or NZ_DS499549_1_62 or NZ_DS499549_1_64 or NZ_DS499551_1_242 or NZ_DS499551_1_243 or NZ_DS499551_1_97

338. ATP phosphohydrolase (polar-amino-acid-importing), EC 3.6.3.21
   H2O [cytosol] + ATP [cytosol] + L-Cysteine [extracellular space] → H+ [cytosol] + ADP [cytosol] + Phosphate [cytosol] + L-Cysteine [cytosol]
   Genes: NZ_DS499510_1_32 or NZ_DS499529_1_3 or NZ_DS499545_1_39
   MetaNetX MNXR97025

339. L-cysteine export via ABC system (cytoplasm to periplasm)
   H2O [cytosol] + ATP [cytosol] + L-Cysteine [cytosol] → H+ [cytosol] + ADP [cytosol] + Phosphate [cytosol] + L-Cysteine [extracellular space]
   Genes: NZ_DS499510_1_32 or NZ_DS499529_1_3 or NZ_DS499545_1_39
   MetaNetX MNXR97026

340. L-asparagine transport in via proton symport
   H+ [extracellular space] + L-Asparagine [extracellular space] ⇌ H+ [cytosol] + L-Asparagine [cytosol]
   Genes: NZ_DS499550_1_52
   MetaNetX MNXR96066

341. L-asparagine transport in via proton antiport (vacuolar)
   L-Asparagine [cytosol] + H+ [extracellular space] → H+ [cytosol] + L-Asparagine [extracellular space]
   Genes: NZ_DS499550_1_52

342. L-asparagine transport via ABC system (periplasm), EC 3.6.3.21
   H2O [cytosol] + ATP [cytosol] + L-Asparagine [extracellular space] → H+ [cytosol] + ADP [cytosol] + Phosphate [cytosol] + L-Asparagine [cytosol]
   Genes: NZ_DS499510_1_32 or NZ_DS499529_1_3 or NZ_DS499545_1_39

343. calcium efflux  via ABC system, EC 3.6.3.-, 3.6.3.8, 7.2.2.h
   H2O [cytosol] + ATP [cytosol] + Ca2+ [cytosol] → H+ [cytosol] + ADP [cytosol] + Phosphate [cytosol] + Ca2+ [extracellular space]
   Genes: NZ_DS499516_1_18 or NZ_DS499546_1_86
   MetaNetX MNXR96435

344. calcium transport via ABC system, EC 3.6.3.-
   H2O [cytosol] + ATP [cytosol] + Ca2+ [extracellular space] → H+ [cytosol] + ADP [cytosol] + Phosphate [cytosol] + Ca2+ [cytosol]
   Genes: NZ_DS499516_1_18 or NZ_DS499546_1_86
   MetaNetX MNXR96434

345. Cadmium-translocating P-type ATPase, EC 3.6.3.3, 3.6.3.46, 3.A.3.-.-
   H2O [cytosol] + ATP [cytosol] + Cd2+ [cytosol] → H+ [cytosol] + ADP [cytosol] + Phosphate [cytosol] + Cd2+ [extracellular space]
   Genes: NZ_DS499510_1_99 or NZ_DS499516_1_18 or NZ_DS499516_1_255 or NZ_DS499543_1_55

346. cadmium transport in via ABC system
   H2O [cytosol] + ATP [cytosol] + Cd2+ [extracellular space] → H+ [cytosol] + ADP [cytosol] + Phosphate [cytosol] + Cd2+ [cytosol]
   Genes: NZ_DS499510_1_99 or NZ_DS499516_1_18 or NZ_DS499516_1_255 or NZ_DS499543_1_55

347. Copper-transporting ATPase, EC 3.6.3.-, 3.6.3.4, 3.A.3.-.-
   H2O [cytosol] + ATP [cytosol] + Cu2+ [cytosol] → H+ [cytosol] + ADP [cytosol] + Phosphate [cytosol] + Cu2+ [extracellular space]
   Genes: NZ_DS499510_1_99
   MetaNetX MNXR96950

348. Copper transport via ABC system
   H2O [cytosol] + ATP [cytosol] + Cu2+ [extracellular space] → H+ [cytosol] + ADP [cytosol] + Phosphate [cytosol] + Cu2+ [cytosol]
   Genes: NZ_DS499510_1_99